Path2Models BMID000000142407: genome-scale metabolic model of Helicobacter pylori (strain ATCC 700392 / 26695)
Generated automatically from KEGG and MetaCyc with the SuBliMinaL Toolbox for the Path2Models project (PMID 24180668). The file also holds 696 placeholder transport steps without genes, one for each metabolite, which are not listed.

The model has 605 reactions, 1334 metabolites and 329 genes. Metabolites by compartment: intracellular 651, extracellular 650, biomass 33.
The model assigns no subsystems; reactions are grouped by the KEGG pathway of their KEGG reaction, so a group may be only a fragment of its pathway. Arrows are two-way because the pipeline did not curate directions.

Subsystems (reactions, genes):
- Purine metabolism: 58, 36
- Fatty acid biosynthesis: 42, 10
- Pyrimidine metabolism: 38, 34
- Glycolysis / Gluconeogenesis: 29, 22
- Arginine and proline metabolism: 29, 15
- Phenylalanine, tyrosine and tryptophan biosynthesis: 27, 17
- Amino sugar and nucleotide sugar metabolism: 24, 19
- Aminoacyl-tRNA biosynthesis: 23, 26
- Alanine, aspartate and glutamate metabolism: 22, 14
- Cysteine and methionine metabolism: 21, 16
- Pyruvate metabolism: 20, 24
- Lipopolysaccharide biosynthesis: 20, 17
- Glycerophospholipid metabolism: 19, 12
- Folate biosynthesis: 19, 13
- Methane metabolism: 18, 18
- Pentose phosphate pathway: 18, 14
- Citrate cycle (TCA cycle): 18, 15
- Carbon fixation pathways in prokaryotes: 16, 26
- Terpenoid backbone biosynthesis: 16, 11
- Pantothenate and CoA biosynthesis: 16, 10
- Biotin metabolism: 16, 10
- Glycine, serine and threonine metabolism: 15, 13
- Glyoxylate and dicarboxylate metabolism: 15, 11
- Carbon fixation in photosynthetic organisms: 13, 11
- Lysine biosynthesis: 13, 11
- Peptidoglycan biosynthesis: 13, 9
- Reactions with no subsystem: 12, 21
- Nicotinate and nicotinamide metabolism: 12, 7
- Porphyrin and chlorophyll metabolism: 12, 13
- Valine, leucine and isoleucine biosynthesis: 11, 2
- Fructose and mannose metabolism: 10, 7
- Glutathione metabolism: 10, 5
- Nitrogen metabolism: 10, 8
- Thiamine metabolism: 10, 7
- Valine, leucine and isoleucine degradation: 9, 12
- Ubiquinone and other terpenoid-quinone biosynthesis: 9, 5
- One carbon pool by folate: 9, 5
- Riboflavin metabolism: 9, 6
- Propanoate metabolism: 8, 14
- Cyanoamino acid metabolism: 6, 4
- D-Glutamine and D-glutamate metabolism: 6, 6
- Phenylalanine metabolism: 6, 3
- Starch and sucrose metabolism: 5, 4
- Galactose metabolism: 5, 4
- Butanoate metabolism: 5, 10
- Biosynthesis of unsaturated fatty acids: 5, 4
- Taurine and hypotaurine metabolism: 5, 7
- Selenocompound metabolism: 5, 5
- Glycerolipid metabolism: 4, 4
- Ether lipid metabolism: 4, 1
- Tryptophan metabolism: 3, 4
- Glucosinolate biosynthesis: 3, 1
- beta-Alanine metabolism: 3, 3
- Tyrosine metabolism: 3, 1
- Vitamin B6 metabolism: 3, 3
- Pentose and glucuronate interconversions: 2, 2
- Fatty acid degradation: 2, 1
- Synthesis and degradation of ketone bodies: 2, 3
- Benzoate degradation: 2, 2
- Sulfur metabolism: 2, 2
- Tropane, piperidine and pyridine alkaloid biosynthesis: 2, 1
- Styrene degradation: 2, 1
- Novobiocin biosynthesis: 2, 2
- Isoquinoline alkaloid biosynthesis: 2, 1
- D-Alanine metabolism: 2, 2
- Streptomycin biosynthesis: 2, 2
- Arachidonic acid metabolism: 2, 2
- alpha-Linolenic acid metabolism: 2, 1
- Inositol phosphate metabolism: 1, 1
- Fatty acid elongation: 1, 1
- Lysine degradation: 1, 1
- Atrazine degradation: 1, 2
- Dioxin degradation: 1, 1
- Benzoxazinoid biosynthesis: 1, 1
- Butirosin and neomycin biosynthesis: 1, 1
- Tetracycline biosynthesis: 1, 4
- Aflatoxin biosynthesis: 1, 4
- Linoleic acid metabolism: 1, 1
- Zeatin biosynthesis: 1, 1
- Xylene degradation: 1, 1
- Biosynthesis of ansamycins: 1, 1
- Phosphonate and phosphinate metabolism: 1, 1
- Aminobenzoate degradation: 1, 1
- Nitrotoluene degradation: 1, 4

Biomass reaction BIOMASS_REACTION: glycine + L-tyrosine zwitterion + L-aspartate(1-) + L-lysinium(1+) + L-threonine zwitterion + L-isoleucine zwitterion + L-leucine zwitterion + L-valine zwitterion + L-argininium(1+) + L-asparagine zwitterion + glutamate(1-) + L-glutamine zwitterion + L-proline + L-histidine zwitterion + L-alanine zwitterion + L-serine + L-cysteine zwitterion + L-methionine zwitterion + L-phenylalanine + L-tryptophan zwitterion + AMP + GMP(3-) + CMP + UMP(2-) + dAMP + dGMP(2-) + dCMP(2-) + dTMP + glycogen + ATP => ADP + phosphate + biomass